One subsystem of AGORA2 Escherichia coli chi7122, a genome-scale metabolic model of Escherichia coli chi7122, version 2.01: 22 reactions and 38 genes.

1. Aminoacetone:Oxygen Oxidoreductase (Deaminating) (Flavin-Containing), EC 1.4.3.21, 1.4.3.4, 1.4.3.6
   ammonioacetone + H2O + O2 -> Hydrogen peroxide + methylglyoxal + Ammonium  (cytosol)
   Genes: BN16_RS14780

2. aspartate kinase, irreversible
   L-aspartate + ATP -> 4-Phospho-L-aspartate + ADP  (cytosol)
   Genes: 475609.3.1.peg or 475609.3.4139.peg or 475609.3.4232.peg

3. aspartate-semialdehyde dehydrogenase, EC 1.2.1.11
   L-Aspartate 4-semialdehyde + NADP+ + phosphate <-> 4-Phospho-L-aspartate + H+ + NADPH  (cytosol)
   Genes: 475609.3.2435_2.peg or 475609.3.3619_2.peg

4. choline dehydrogenase, EC 1.1.1.-, 1.1.1.1
   Choline + NAD+ -> betaine aldehyde + H+ + NADH  (cytosol)
   Genes: BN16_RS20015 or (BN16_RS04120 or BN16_RS19950 or WP_000737352.1 or WP_000855625.1 or BN16_RS15360 or BN16_RS14400 or BN16_RS00770)

5. betaine-aldehyde dehydrogenase, EC 1.2.1.8
   betaine aldehyde + H2O + NAD+ -> glycine betaine + 2 H+ + NADH  (cytosol)
   Genes: BN16_RS20010

6. betaine-aldehyde dehydrogenase, EC 1.2.1.8
   betaine aldehyde + H2O + NADP+ -> glycine betaine + 2 H+ + NADPH  (cytosol)
   Genes: BN16_RS20010

7. homoserine dehydrogenase (NADH), EC 1.1.1.3
   L-homoserine + NAD+ <-> L-Aspartate 4-semialdehyde + H+ + NADH  (cytosol)
   Genes: 475609.3.1_1.peg or 475609.3.4139_1.peg

8. homoserine dehydrogenase (NADPH), EC 1.1.1.3
   L-homoserine + NADP+ <-> L-Aspartate 4-semialdehyde + H+ + NADPH  (cytosol)
   Genes: 475609.3.1.peg or 475609.3.4139.peg

9. homoserine kinase, EC 2.7.1.39
   ATP + L-homoserine -> ADP + H+ + O-phosphonato-L-homoserine(2-)  (cytosol)
   Genes: 475609.3.2_6.peg

10. Threonine Synthase, EC 4.2.3.1
   H2O + O-phosphonato-L-homoserine(2-) -> phosphate + L-threonine  (cytosol)
   Genes: 475609.3.3.peg

11. Threonine aldolase
   L-threonine -> Acetaldehyde + Glycine  (cytosol)
   Genes: 475609.3.935.peg

12. glycine-cleavage complex, EC 1.4.4.2
   Glycine + H+ + Lipoylprotein -> S-Aminomethyldihydrolipoylprotein + CO2  (cytosol)
   Genes: BN16_RS07480

13. glycine cleavage complex, EC 2.1.2.10
   S-Aminomethyldihydrolipoylprotein + 5,6,7,8-Tetrahydrofolate -> Dihydrolipolprotein + 5,10-Methylenetetrahydrofolate + Ammonium  (cytosol)
   Genes: (BN16_RS07475 and BN16_RS07470) or (BN16_RS09335 or WP_001028614.1)

14. glycine-cleavage complex, EC 1.8.1.4
   Dihydrolipolprotein + NAD+ -> H+ + Lipoylprotein + NADH  (cytosol)
   Genes: BN16_RS20865 or (BN16_RS07480 and BN16_RS07475) or unknown genes and BN16_RS07475)

15. Glycine Hydroxymethyltransferase, Reversible, EC 2.1.2.1
   L-serine + 5,6,7,8-Tetrahydrofolate <-> Glycine + H2O + 5,10-Methylenetetrahydrofolate  (cytosol)
   Genes: 475609.3.2706.peg

16. glycine C-acetyltransferase, EC 2.3.1.29
   Acetyl-CoA + Glycine <-> L-2-amino-3-oxobutanoic acid + CoA  (cytosol)
   Genes: 475609.3.3151_5.peg or 475609.3.3812_4.peg

17. L-threonine dehydrogenase, EC 1.1.1.103
   NAD+ + L-threonine -> L-2-amino-3-oxobutanoic acid + H+ + NADH  (cytosol)
   Genes: 475609.3.3811.peg

18. L-Threonine Deaminase, EC 4.3.1.19
   L-threonine -> 2-Oxobutanoate + Ammonium  (cytosol)
   Genes: 475609.3.3304_2.peg or 475609.3.3967_3.peg

19. O-carbamoyl-L-serine ammonia-lyase (decarboxylating; pyruvate-forming)
   H2O + H+ + O-Carbamoyl-L-serine <-> CO2 + 2 Ammonium + Pyruvate  (cytosol)
   Genes: WP_000626396.1 or WP_000624302.1

20. Phosphoserine Transaminase, EC 2.6.1.52
   3-phosphonatooxypyruvate(3-) + L-glutamate -> 2-Oxoglutarate + O-Phospho-L-serine  (cytosol)
   Genes: 475609.3.1016_2.peg

21. Phosphoserine Phosphatase (L-Serine), EC 3.1.3.3
   H2O + O-Phospho-L-serine -> phosphate + L-serine  (cytosol)
   Genes: 475609.3.4676_4.peg

22. d_Serine deaminase, EC 4.3.1.18
   D-serine -> Ammonium + Pyruvate  (cytosol)
   Genes: BN16_RS09930 or WP_000426427.1

Genes: BN16_RS14780, 475609.3.2435_2.peg, 475609.3.3619_2.peg, 475609.3.1.peg, 475609.3.4139.peg, 475609.3.4232.peg, BN16_RS20010, BN16_RS20015, BN16_RS04120, BN16_RS19950, WP_000737352.1, WP_000855625.1, BN16_RS15360, BN16_RS14400, BN16_RS00770, BN16_RS07480, BN16_RS07475, BN16_RS07470, BN16_RS09335, WP_001028614.1, BN16_RS20865, 475609.3.2706.peg, 475609.3.3151_5.peg, 475609.3.3812_4.peg, 475609.3.1_1.peg, 475609.3.4139_1.peg, 475609.3.2_6.peg, WP_000626396.1, WP_000624302.1, 475609.3.1016_2.peg, 475609.3.4676_4.peg, BN16_RS09930, WP_000426427.1, 475609.3.935.peg, 475609.3.3811.peg, 475609.3.3304_2.peg, 475609.3.3967_3.peg, 475609.3.3.peg

Subsystem: Glycine, serine, alanine, and threonine metabolism